One subsystem of Path2Models BMID000000141487, a genome-scale metabolic model of Beutenbergia cavernae (strain ATCC BAA-8 / DSM 12333 / NBRC 16432): 36 reactions and 14 genes.
The model assigns no subsystems; reactions are grouped by the KEGG pathway of their KEGG reaction, so a group may be only a fragment of its pathway. Arrows are two-way because the pipeline did not curate directions.

1. R07765, EC 1.3.1.93
   H(+) + NADH(2-) + (2E)-Octadecenoyl-[acp] ⇌ Octadecanoyl-[acyl-carrier protein] + NAD(+)  (intracellular)
   Genes: Bcav_2321

2. Hexadecanoyl-[acyl-carrier protein]:malonyl-CoA C-acyltransferase(decarboxylating, oxoacyl- and enoyl-reducing), EC 1.3.1.9, 2.3.1.86
   H(+) + NADH(2-) + trans-Hexadec-2-enoyl-[acp] ⇌ NAD(+) + palmitoyl-[acyl-carrier protein]  (intracellular)
   Genes: Bcav_2321

3. R07762, EC 2.3.1.179, 2.3.1.199, 2.3.1.41
   CO(2) + 3-Oxostearoyl-[acp] + holo-[acyl-carrier protein] ⇌ carboxyacetyl-[acyl-carrier protein] + palmitoyl-[acyl-carrier protein]  (intracellular)
   Genes: Bcav_1804

4. Hexadecanoyl-[acyl-carrier protein:malonyl-CoA C-acyltransferase(decarboxylating, oxoacyl- and enoyl-reducing and thioester-hydrolysing), EC 1.3.1.10, 2.3.1.85
   H(+) + trans-Hexadec-2-enoyl-[acp] + NADPH ⇌ NADP(+) + palmitoyl-[acyl-carrier protein]  (intracellular)
   Genes: Bcav_2321

5. R07763, EC 1.1.1.100
   H(+) + 3-Oxostearoyl-[acp] + NADPH ⇌ 3-Hydroxyoctadecanoyl-[acp] + NADP(+)  (intracellular)
   Genes: Bcav_0122 or Bcav_2322 or Bcav_2474 or Bcav_2984 or Bcav_3586 or Bcav_4193

6. (3R)-3-Hydroxypalmitoyl-[acyl-carrier-protein]:NADP+ oxidoreductase, EC 1.1.1.100, 2.3.1.85, 2.3.1.86
   H(+) + 3-oxopalmitoyl-[acyl-carrier protein] + NADPH ⇌ (3R)-3-Hydroxypalmitoyl-[acyl-carrier protein] + NADP(+)  (intracellular)
   Genes: Bcav_0122 or Bcav_2322 or Bcav_2474 or Bcav_2984 or Bcav_3586 or Bcav_4193

7. (3R)-3-Hydroxytetradecanoyl-[acyl-carrier-protein]:NADP+ oxidoreductase, EC 1.1.1.100, 2.3.1.85, 2.3.1.86
   H(+) + 3-Oxotetradecanoyl-[acp] + NADPH ⇌ (3R)-3-Hydroxytetradecanoyl-[acyl-carrier protein] + NADP(+)  (intracellular)
   Genes: Bcav_0122 or Bcav_2322 or Bcav_2474 or Bcav_2984 or Bcav_3586 or Bcav_4193

8. (3R)-3-Hydroxydodecanoyl-[acyl-carrier-protein]:NADP+ oxidoreductase, EC 1.1.1.100, 2.3.1.85, 2.3.1.86
   H(+) + 3-Oxododecanoyl-[acp] + NADPH ⇌ (R)-3-Hydroxydodecanoyl-[acp] + NADP(+)  (intracellular)
   Genes: Bcav_0122 or Bcav_2322 or Bcav_2474 or Bcav_2984 or Bcav_3586 or Bcav_4193

9. (3R)-3-Hydroxydecanoyl-[acyl-carrier-protein]:NADP+ oxidoreductase, EC 1.1.1.100, 2.3.1.85, 2.3.1.86
   H(+) + 3-Oxodecanoyl-[acp] + NADPH ⇌ (3R)-3-Hydroxydecanoyl-[acyl-carrier protein] + NADP(+)  (intracellular)
   Genes: Bcav_0122 or Bcav_2322 or Bcav_2474 or Bcav_2984 or Bcav_3586 or Bcav_4193

10. (3R)-3-Hydroxyoctanoyl-[acyl-carrier-protein]:NADP+ oxidoreductase, EC 1.1.1.100, 2.3.1.85, 2.3.1.86
   H(+) + 3-Oxooctanoyl-[acp] + NADPH ⇌ (3R)-3-Hydroxyoctanoyl-[acyl-carrier protein] + NADP(+)  (intracellular)
   Genes: Bcav_0122 or Bcav_2322 or Bcav_2474 or Bcav_2984 or Bcav_3586 or Bcav_4193

11. (3R)-3-Hydroxyhexanoyl-[acyl-carrier-protein]:NADP+ oxidoreductase, EC 1.1.1.100, 2.3.1.85, 2.3.1.86
   H(+) + 3-Oxohexanoyl-[acp] + NADPH ⇌ (R)-3-Hydroxyhexanoyl-[acp] + NADP(+)  (intracellular)
   Genes: Bcav_0122 or Bcav_2322 or Bcav_2474 or Bcav_2984 or Bcav_3586 or Bcav_4193

12. (3R)-3-Hydroxybutanoyl-[acyl-carrier protein]:NADP+ oxidoreductase, EC 1.1.1.100, 2.3.1.85, 2.3.1.86
   H(+) + acetoacetyl-[acyl-carrier protein] + NADPH ⇌ NADP(+) + (3R)-3-Hydroxybutanoyl-[acyl-carrier protein]  (intracellular)
   Genes: Bcav_0122 or Bcav_2322 or Bcav_2474 or Bcav_2984 or Bcav_3586 or Bcav_4193

13. Tetradecanoyl-[acyl-carrier protein]:malonyl-CoA C-acyltransferase(decarboxylating, oxoacyl- and enoyl-reducing and thioester-hydrolysing), EC 1.3.1.10, 2.3.1.85
   H(+) + trans-Tetradec-2-enoyl-[acp] + NADPH ⇌ NADP(+) + myristoyl-[acyl-carrier protein]  (intracellular)
   Genes: Bcav_2321

14. Tetradecanoyl-[acyl-carrier protein]:malonyl-[acyl-carrier-protein] C-acyltransferase (decarboxylating), EC 2.3.1.179, 2.3.1.180, 2.3.1.41, 2.3.1.85, 2.3.1.86
   CO(2) + 3-oxopalmitoyl-[acyl-carrier protein] + holo-[acyl-carrier protein] ⇌ carboxyacetyl-[acyl-carrier protein] + myristoyl-[acyl-carrier protein]  (intracellular)
   Genes: Bcav_1804

15. Acyl-[acyl-carrier-protein]:malonyl-[acyl-carrier-protein] C-acyltransferase (decarboxylating), EC 2.3.1.179, 2.3.1.180, 2.3.1.41, 2.3.1.85, 2.3.1.86
   acetyl-[acyl-carrier protein] + carboxyacetyl-[acyl-carrier protein] ⇌ acetoacetyl-[acyl-carrier protein] + CO(2) + holo-[acyl-carrier protein]  (intracellular)
   Genes: Bcav_1806 or Bcav_1804

16. acetyl-CoA:[acyl-carrier-protein] S-acetyltransferase, EC 2.3.1.179, 2.3.1.180, 2.3.1.38, 2.3.1.41, 2.3.1.85, 2.3.1.86
   CoA + acetyl-[acyl-carrier protein] ⇌ acetyl-CoA(4-) + holo-[acyl-carrier protein]  (intracellular)
   Genes: Bcav_1806

17. dodecanoyl-[acyl-carrier-protein]:malonyl-[acyl-carrier-protein] C-acyltransferase (decarboxylating), EC 2.3.1.179, 2.3.1.180, 2.3.1.41, 2.3.1.85, 2.3.1.86
   CO(2) + 3-Oxotetradecanoyl-[acp] + holo-[acyl-carrier protein] ⇌ carboxyacetyl-[acyl-carrier protein] + a dodecanoyl-[acp]  (intracellular)
   Genes: Bcav_1804

18. Dodecanoyl-[acyl-carrier protein]:malonyl-CoA C-acyltransferase(decarboxylating, oxoacyl- and enoyl-reducing), EC 1.3.1.9, 2.3.1.86
   H(+) + NADH(2-) + trans-Dodec-2-enoyl-[acp] ⇌ a dodecanoyl-[acp] + NAD(+)  (intracellular)
   Genes: Bcav_2321

19. Dodecanoyl-[acyl-carrier protein]: malonyl-CoA C-acyltransferase(decarboxylating, oxoacyl- and enoyl-reducing and thioester-hydrolysing), EC 1.3.1.10, 2.3.1.85
   H(+) + trans-Dodec-2-enoyl-[acp] + NADPH ⇌ NADP(+) + a dodecanoyl-[acp]  (intracellular)
   Genes: Bcav_2321

20. Dodecanoyl-[acyl-carrier-protein] hydrolase, EC 3.1.2.14, 3.1.2.21
   H2O + a dodecanoyl-[acp] ⇌ H(+) + laurate + holo-[acyl-carrier protein]  (intracellular)

21. Decanoyl-[acyl-carrier protein]:malonyl-[acyl-carrier-protein] C-acyltransferase (decarboxylating), EC 2.3.1.179, 2.3.1.180, 2.3.1.41, 2.3.1.85, 2.3.1.86
   CO(2) + 3-Oxododecanoyl-[acp] + holo-[acyl-carrier protein] ⇌ decanoyl-[acyl-carrier protein] + carboxyacetyl-[acyl-carrier protein]  (intracellular)
   Genes: Bcav_1804

22. Decanoyl-[acyl-carrier protein]:malonyl-CoA C-acyltransferase(decarboxylating, oxoacyl- and enoyl-reducing), EC 1.3.1.9, 2.3.1.86
   H(+) + NADH(2-) + trans-Dec-2-enoyl-[acp] ⇌ decanoyl-[acyl-carrier protein] + NAD(+)  (intracellular)
   Genes: Bcav_2321

23. Decanoyl-[acyl-carrier protein]:malonyl-CoA C-acyltransferase(decarboxylating, oxoacyl- and enoyl-reducing and thioester-hydrolysing), EC 1.3.1.10, 2.3.1.85
   H(+) + trans-Dec-2-enoyl-[acp] + NADPH ⇌ decanoyl-[acyl-carrier protein] + NADP(+)  (intracellular)
   Genes: Bcav_2321

24. Octanoyl-[acyl-carrier protein]:malonyl-CoA C-acyltransferase(decarboxylating, oxoacyl- and enoyl-reducing and thioester-hydrolysing), EC 1.3.1.10, 2.3.1.85
   H(+) + trans-Oct-2-enoyl-[acp] + NADPH ⇌ NADP(+) + octanoyl-[acyl-carrier protein]  (intracellular)
   Genes: Bcav_2321

25. Hexanoyl-[acyl-carrier protein]:oxoacyl- and enoyl-reducing and thioester-hydrolysing), EC 1.3.1.10, 2.3.1.85
   H(+) + trans-Hex-2-enoyl-[acp] + NADPH ⇌ Hexanoyl-[acp] + NADP(+)  (intracellular)
   Genes: Bcav_2321

26. hexanoyl-[acyl-carrier protein]:malonyl-[acyl-carrier-protein] C-acyltransferase (decarboxylating), EC 2.3.1.179, 2.3.1.180, 2.3.1.41, 2.3.1.85, 2.3.1.86
   CO(2) + 3-Oxooctanoyl-[acp] + holo-[acyl-carrier protein] ⇌ carboxyacetyl-[acyl-carrier protein] + Hexanoyl-[acp]  (intracellular)
   Genes: Bcav_1804

27. Hexanoyl-[acyl-carrier protein]:malonyl-CoA C-acyltransferase(decarboxylating, oxoacyl- and enoyl-reducing), EC 1.3.1.9, 2.3.1.86
   H(+) + NADH(2-) + trans-Hex-2-enoyl-[acp] ⇌ Hexanoyl-[acp] + NAD(+)  (intracellular)
   Genes: Bcav_2321

28. Tetradecanoyl-[acyl-carrier protein]:malonyl-CoA C-acyltransferase(decarboxylating, oxoacyl- and enoyl-reducing), EC 1.3.1.9, 2.3.1.86
   H(+) + NADH(2-) + trans-Tetradec-2-enoyl-[acp] ⇌ myristoyl-[acyl-carrier protein] + NAD(+)  (intracellular)
   Genes: Bcav_2321

29. Octanoyl-[acyl-carrier protein]:malonyl-CoA C-acyltransferase(decarboxylating, oxoacyl- and enoyl-reducing), EC 1.3.1.9, 2.3.1.86
   H(+) + NADH(2-) + trans-Oct-2-enoyl-[acp] ⇌ NAD(+) + octanoyl-[acyl-carrier protein]  (intracellular)
   Genes: Bcav_2321

30. Butyryl-[acyl-carrier protein]:malonyl-CoA C-acyltransferase(decarboxylating, oxoacyl- and enoyl-reducing), EC 1.3.1.9, 2.3.1.86
   H(+) + NADH(2-) + But-2-enoyl-[acyl-carrier protein] ⇌ Butyryl-[acp] + NAD(+)  (intracellular)
   Genes: Bcav_2321

31. butyryl-[acyl-carrier protein]:malonyl-[acyl-carrier-protein] C-acyltransferase (decarboxylating), EC 2.3.1.179, 2.3.1.180, 2.3.1.41, 2.3.1.85, 2.3.1.86
   CO(2) + 3-Oxohexanoyl-[acp] + holo-[acyl-carrier protein] ⇌ carboxyacetyl-[acyl-carrier protein] + Butyryl-[acp]  (intracellular)
   Genes: Bcav_1804

32. Butyryl-[acyl-carrier protein]:malonyl-CoA C-acyltransferase(decarboxylating, oxoacyl- and enoyl-reducing and thioester-hydrolysing), EC 1.3.1.10
   H(+) + But-2-enoyl-[acyl-carrier protein] + NADPH ⇌ Butyryl-[acp] + NADP(+)  (intracellular)
   Genes: Bcav_2321

33. Octanoyl-[acyl-carrier protein]:malonyl-[acyl-carrier-protein] C-acyltransferase (decarboxylating), EC 2.3.1.179, 2.3.1.180, 2.3.1.41, 2.3.1.85, 2.3.1.86
   CO(2) + 3-Oxodecanoyl-[acp] + holo-[acyl-carrier protein] ⇌ carboxyacetyl-[acyl-carrier protein] + octanoyl-[acyl-carrier protein]  (intracellular)
   Genes: Bcav_1804

34. Malonyl-CoA:[acyl-carrier-protein] S-malonyltransferase, EC 2.3.1.0, 2.3.1.39, 2.3.1.85, 2.3.1.86
   CoA + carboxyacetyl-[acyl-carrier protein] ⇌ malonyl-CoA(5-) + holo-[acyl-carrier protein]  (intracellular)
   Genes: Bcav_1807

35. Acetyl-CoA:carbon-dioxide ligase (ADP-forming), EC 6.4.1.2
   H(+) + malonyl-CoA(5-) + ADP + phosphate ⇌ acetyl-CoA(4-) + ATP + bicarbonate  (intracellular)
   Genes: Bcav_1137 or Bcav_3851

36. Palmitate:CoA ligase (AMP-forming), EC 6.2.1.12, 6.2.1.3
   diphosphate(3-) + AMP + palmitoyl-CoA ⇌ palmitate + CoA + ATP  (intracellular)
   Genes: Bcav_1901 or Bcav_2594

Subsystem: Fatty acid biosynthesis